A KEGG organism pathway
Organism: Acinetobacter pseudolwoffii XMC5X702 (Prokaryotes > Bacteria > other Gammaproteobacteria > Moraxellales)
Genes are placed on KEGG's reference pathway by orthology. The organism may not use every step.
Only part of this genome's gene assignments is listed here.

## Reaction sequence 1 (genes listed for only part of it)
Step 1: L-Glutamate <=> L-Glutamyl-tRNA(Glu). tRNA(Glu) + L-Glutamate + ATP <=> L-Glutamyl-tRNA(Glu) + Diphosphate + AMP (R05578, EC 6.1.1.17). Catalysed by glutamyl-tRNA synthetase: gltX (LDO52_01300).
Step 2: L-Glutamyl-tRNA(Glu) <=> (S)-4-Amino-5-oxopentanoate. L-Glutamyl-tRNA(Glu) + NADPH + H+ <=> (S)-4-Amino-5-oxopentanoate + tRNA(Glu) + NADP+ (R04109, EC 1.2.1.70). Catalysed by glutamyl-tRNA reductase: hemA (LDO52_03835).
Step 3: (S)-4-Amino-5-oxopentanoate <=> 5-Aminolevulinate. Reaction R02272.
Step 4: 5-Aminolevulinate <=> Porphobilinogen. Reaction R00036.
Step 5: Porphobilinogen <=> Hydroxymethylbilane. 4 Porphobilinogen + H2O <=> Hydroxymethylbilane + 4 Ammonia (R00084, EC 2.5.1.61). Catalysed by hydroxymethylbilane synthase: hemC (LDO52_13155).
Step 6: Hydroxymethylbilane <=> Uroporphyrinogen III. Reaction R03165.
Step 7: Uroporphyrinogen III <=> Coproporphyrinogen III. Uroporphyrinogen III <=> Coproporphyrinogen III + 4 CO2 (R03197, EC 4.1.1.37). Catalysed by uroporphyrinogen decarboxylase: hemE (LDO52_09650).
Step 8: Coproporphyrinogen III <=> Protoporphyrinogen IX. Coproporphyrinogen III + Oxygen <=> Protoporphyrinogen IX + 2 CO2 + 2 H2O (R03220, EC 1.3.3.3). Catalysed by coproporphyrinogen III oxidase: hemF (LDO52_01830).
Step 9: Protoporphyrinogen IX => Protoporphyrin. Reaction R03222 or R09489 or R12605.
Step 10: Protoporphyrin <=> Heme. Reaction R00310.

## Reaction sequence 2 (genes listed for only part of it)
Step 1: L-Glutamyl-tRNA(Glu) <=> (S)-4-Amino-5-oxopentanoate. Reaction R04109 (hemA), as in step 2 of reaction sequence 1.
Step 2: (S)-4-Amino-5-oxopentanoate <=> 5-Aminolevulinate. Reaction R02272.
Step 3: 5-Aminolevulinate <=> Porphobilinogen. Reaction R00036.
Step 4: Porphobilinogen <=> Hydroxymethylbilane. Reaction R00084 (hemC), as in step 5 of reaction sequence 1.
Step 5: Hydroxymethylbilane <=> Uroporphyrinogen III. Reaction R03165.
Step 6: Uroporphyrinogen III <=> Precorrin 2. 2 S-Adenosyl-L-methionine + Uroporphyrinogen III <=> 2 S-Adenosyl-L-homocysteine + Precorrin 2 (R03194, EC 2.1.1.107). Catalysed by uroporphyrin-III C-methyltransferase / precorrin-2 dehydrogenase / sirohydrochlorin ferrochelatase: cysG (LDO52_03685).
Step 7: Precorrin 2 <=> Sirohydrochlorin. Precorrin 2 + NAD+ <=> Sirohydrochlorin + NADH + H+ (R03947, EC 1.3.1.76). Catalysed by uroporphyrin-III C-methyltransferase / precorrin-2 dehydrogenase / sirohydrochlorin ferrochelatase: cysG.
Step 8: Sirohydrochlorin <=> Siroheme. Siroheme + 2 H+ <=> Fe2+ + Sirohydrochlorin (R02864, EC 4.99.1.4). Catalysed by uroporphyrin-III C-methyltransferase / precorrin-2 dehydrogenase / sirohydrochlorin ferrochelatase: cysG.

## Further reactions
- 3-Oxo-OPC8-CoA <=> OPC6-CoA. OPC6-CoA + Acetyl-CoA <=> CoA + 3-Oxo-OPC8-CoA (R07891, EC 2.3.1.16). Catalysed by acetyl-CoA acyltransferase: fadA (LDO52_13210).
- 3-Oxo-OPC6-CoA <=> OPC4-CoA. OPC4-CoA + Acetyl-CoA <=> CoA + 3-Oxo-OPC6-CoA (R07895, EC 2.3.1.16). Catalysed by acetyl-CoA acyltransferase: fadA.
- 3-Oxo-OPC4-CoA <=> (+)-7-Isojasmonic acid CoA. (+)-7-Isojasmonic acid CoA + Acetyl-CoA <=> CoA + 3-Oxo-OPC4-CoA (R07899, EC 2.3.1.16). Catalysed by acetyl-CoA acyltransferase: fadA.
- Acetyl-CoA <=> Acetoacetyl-CoA. 2 Acetyl-CoA <=> CoA + Acetoacetyl-CoA (R00238, EC 2.3.1.16). Catalysed by acetyl-CoA acyltransferase: fadA.
- Pyruvate <=> (S)-2-Acetolactate. (S)-2-Acetolactate + CO2 <=> 2 Pyruvate (R00226, EC 2.2.1.6). Catalysed by acetolactate synthase I/III small subunit: ilvN (LDO52_12015).
- 2-Oxobutanoate <=> (S)-2-Aceto-2-hydroxybutanoate. Pyruvate + 2-Oxobutanoate <=> (S)-2-Aceto-2-hydroxybutanoate + CO2 (R08648, EC 2.2.1.6). Catalysed by acetolactate synthase I/III small subunit: ilvN.
- 3-(Imidazol-4-yl)-2-oxopropyl phosphate <=> L-Histidinol phosphate. L-Histidinol phosphate + 2-Oxoglutarate <=> 3-(Imidazol-4-yl)-2-oxopropyl phosphate + L-Glutamate (R03243, EC 2.6.1.9). Catalysed by histidinol-phosphate aminotransferase: hisC (LDO52_05040), hisC (LDO52_11460).
- Glycine <=> Ammonia. Glycine + Tetrahydrofolate + NAD+ <=> 5,10-Methylenetetrahydrofolate + Ammonia + CO2 + NADH + H+ (R01221, EC 1.4.1.27). Catalysed by dihydrolipoyl dehydrogenase: lpdA (LDO52_10140).
- GTP <=> 2,5-Diamino-6-(5-phospho-D-ribosylamino)pyrimidin-4(3H)-one. GTP + 4 H2O <=> Formate + 2,5-Diamino-6-(5-phospho-D-ribosylamino)pyrimidin-4(3H)-one + 2 Orthophosphate (R00425, EC 3.5.4.25). Catalysed by GTP cyclohydrolase II: ribA (LDO52_01840); 3,4-dihydroxy 2-butanone 4-phosphate synthase / GTP cyclohydrolase II: ribB (LDO52_00480).
- D-Ribulose 5-phosphate <=> L-3,4-Dihydroxybutan-2-one 4-phosphate. D-Ribulose 5-phosphate <=> L-3,4-Dihydroxybutan-2-one 4-phosphate + Formate (R07281, EC 4.1.99.12). Catalysed by 3,4-dihydroxy 2-butanone 4-phosphate synthase / GTP cyclohydrolase II: ribB.
- 2-Polyprenyl-6-hydroxyphenol <=> 2-Polyprenyl-6-methoxyphenol. 2-Polyprenyl-6-hydroxyphenol + S-Adenosyl-L-methionine <=> 2-Polyprenyl-6-methoxyphenol + S-Adenosyl-L-homocysteine (R08769, EC 2.1.1.222). Catalysed by 2-polyprenyl-6-hydroxyphenyl methylase / 3-demethylubiquinone-9 3-methyltransferase: ubiG (LDO52_13995).
- 3-Demethylubiquinol <=> Ubiquinol. S-Adenosyl-L-methionine + 3-Demethylubiquinol <=> S-Adenosyl-L-homocysteine + Ubiquinol (R12657, EC 2.1.1.64). Catalysed by 2-polyprenyl-6-hydroxyphenyl methylase / 3-demethylubiquinone-9 3-methyltransferase: ubiG.
- 2-C-Methyl-D-erythritol 2,4-cyclodiphosphate <=> 1-Hydroxy-2-methyl-2-butenyl 4-diphosphate. 2-C-Methyl-D-erythritol 2,4-cyclodiphosphate + 2 Reduced ferredoxin <=> 1-Hydroxy-2-methyl-2-butenyl 4-diphosphate + H2O + 2 Oxidized ferredoxin (R08689, EC 1.17.7.1). Catalysed by (E)-4-hydroxy-3-methylbut-2-enyl-diphosphate synthase: ispG (LDO52_11965).
- 2-C-Methyl-D-erythritol 2,4-cyclodiphosphate <=> 1-Hydroxy-2-methyl-2-butenyl 4-diphosphate. 1-Hydroxy-2-methyl-2-butenyl 4-diphosphate + H2O + Oxidized flavodoxin <=> 2-C-Methyl-D-erythritol 2,4-cyclodiphosphate + Reduced flavodoxin (R10859, EC 1.17.7.3). Catalysed by (E)-4-hydroxy-3-methylbut-2-enyl-diphosphate synthase: ispG.
- L-Methionine <=> S-Adenosyl-L-methionine. Orthophosphate + Diphosphate + S-Adenosyl-L-methionine <=> ATP + L-Methionine + H2O (R00177, EC 2.5.1.6). Catalysed by S-adenosylmethionine synthetase: metK (LDO52_08550).
- (2S,4S)-4-Hydroxy-2,3,4,5-tetrahydrodipicolinate <=> 2,3,4,5-Tetrahydrodipicolinate. 2,3,4,5-Tetrahydrodipicolinate + NAD+ + H2O <=> (2S,4S)-4-Hydroxy-2,3,4,5-tetrahydrodipicolinate + NADH + H+ (R04198, EC 1.17.1.8). Catalysed by 4-hydroxy-tetrahydrodipicolinate reductase: dapB (LDO52_00285).
- (2S,4S)-4-Hydroxy-2,3,4,5-tetrahydrodipicolinate <=> 2,3,4,5-Tetrahydrodipicolinate. 2,3,4,5-Tetrahydrodipicolinate + NADP+ + H2O <=> (2S,4S)-4-Hydroxy-2,3,4,5-tetrahydrodipicolinate + NADPH + H+ (R04199, EC 1.17.1.8). Catalysed by 4-hydroxy-tetrahydrodipicolinate reductase: dapB.
- LL-2,6-Diaminoheptanedioate <=> meso-2,6-Diaminoheptanedioate (R02735, EC 5.1.1.7). Catalysed by diaminopimelate epimerase: dapF (LDO52_04165).
- 2-Dehydro-3-deoxy-D-arabino-heptonate 7-phosphate <=> 3-Dehydroquinate. 2-Dehydro-3-deoxy-D-arabino-heptonate 7-phosphate <=> 3-Dehydroquinate + Orthophosphate (R03083, EC 4.2.3.4). Catalysed by 3-dehydroquinate synthase: aroB (LDO52_01410).
- L-Serine <=> O-Acetyl-L-serine. L-Serine + Acetyl-CoA <=> O-Acetyl-L-serine + CoA (R00586, EC 2.3.1.30). Catalysed by serine O-acetyltransferase: cysE (LDO52_08395).
- L-Glutamine <=> Carbamoyl phosphate. 2 ATP + L-Glutamine + HCO3- + H2O <=> 2 ADP + Orthophosphate + L-Glutamate + Carbamoyl phosphate (R00575, EC 6.3.5.5). Catalysed by carbamoyl-phosphate synthase small subunit: carA (LDO52_03920).
- L-Citrulline <=> N-(L-Arginino)succinate. ATP + L-Citrulline + L-Aspartate <=> AMP + Diphosphate + N-(L-Arginino)succinate (R01954, EC 6.3.4.5). Catalysed by argininosuccinate synthase: argG (LDO52_09685).
- Chorismate <=> Anthranilate. Chorismate + Ammonia <=> Anthranilate + Pyruvate + H2O (R00985, EC 4.1.3.27). Catalysed by anthranilate synthase component I: trpE (LDO52_13100); anthranilate synthase component II: LDO52_09595.
- Chorismate <=> Anthranilate. Chorismate + L-Glutamine <=> Anthranilate + Pyruvate + L-Glutamate (R00986, EC 4.1.3.27). Catalysed by anthranilate synthase component I: trpE; anthranilate synthase component II: LDO52_09595.
- Phenylpyruvate <=> L-Phenylalanine. L-Phenylalanine + 2-Oxoglutarate <=> Phenylpyruvate + L-Glutamate (R00694, EC 2.6.1.9). Catalysed by histidinol-phosphate aminotransferase: hisC.
- L-Glutamate + L-Cysteine => gamma-L-Glutamyl-L-cysteine. ATP + L-Glutamate + L-Cysteine <=> ADP + Orthophosphate + gamma-L-Glutamyl-L-cysteine (R00894, EC 6.3.2.2). Catalysed by glutamate---cysteine ligase: gshA (LDO52_13805).
- Acetyl-CoA <=> Malonyl-CoA. ATP + Acetyl-CoA + HCO3- <=> ADP + Orthophosphate + Malonyl-CoA (R00742, EC 6.4.1.2). Catalysed by acetyl-CoA carboxylase, biotin carboxylase subunit: accC (LDO52_07770); acetyl-CoA carboxylase carboxyl transferase subunit beta: accD (LDO52_02625).
- Acetate <=> Acetyl-CoA. ATP + Acetate + CoA <=> AMP + Diphosphate + Acetyl-CoA (R00235, EC 6.2.1.1). Catalysed by acetyl-CoA synthetase: LDO52_07300.
- Propanoyl-CoA + Acetyl-CoA <=> 2-Methylacetoacetyl-CoA. Propanoyl-CoA + Acetyl-CoA <=> CoA + 2-Methylacetoacetyl-CoA (R00927, EC 2.3.1.16). Catalysed by acetyl-CoA acyltransferase: fadA.
- Pyruvate <=> Acetyl-CoA. Pyruvate + CoA + NAD+ <=> Acetyl-CoA + CO2 + NADH + H+ (R00209, EC 1.2.1.104). Catalysed by pyruvate dehydrogenase E1 component: aceE (LDO52_13600); dihydrolipoyl dehydrogenase: lpdA.
- L-Tyrosine <=> 3-(4-Hydroxyphenyl)pyruvate. L-Tyrosine + 2-Oxoglutarate <=> 3-(4-Hydroxyphenyl)pyruvate + L-Glutamate (R00734, EC 2.6.1.9). Catalysed by histidinol-phosphate aminotransferase: hisC.
- Menaquinone <=> Menaquinol. Menaquinone + H+ + NADH <=> Menaquinol + NAD+ (R02964, EC 1.6.5.2). Catalysed by NAD(P)H dehydrogenase (quinone): wrbA (LDO52_02220).
- Phylloquinol <=> Phylloquinone. Phylloquinone + NADH + H+ <=> Phylloquinol + NAD+ (R03816, EC 1.6.5.2). Catalysed by NAD(P)H dehydrogenase (quinone): wrbA.
- 2-Oxoglutarate <=> Succinyl-CoA. 2-Oxoglutarate + CoA + NAD+ <=> Succinyl-CoA + CO2 + NADH + H+ (R08549, EC 1.2.1.105). Catalysed by dihydrolipoyl dehydrogenase: lpdA; 2-oxoglutarate dehydrogenase E2 component (dihydrolipoamide succinyltransferase): odhB (LDO52_10145).
- L-Glutamate <=> 2-Oxoglutarate. 2 L-Glutamate + NADP+ <=> L-Glutamine + 2-Oxoglutarate + NADPH + H+ (R00114, EC 1.4.1.13). Catalysed by glutamate synthase (NADPH) large chain: gltB (LDO52_01425).
- N-Acetyl-L-glutamate <=> N-Acetyl-L-glutamate 5-phosphate. ATP + N-Acetyl-L-glutamate <=> ADP + N-Acetyl-L-glutamate 5-phosphate (R02649, EC 2.7.2.8). Catalysed by acetylglutamate kinase: argB (LDO52_11020).
- Uroporphyrinogen I <=> Coproporphyrinogen I. Uroporphyrinogen I <=> Coproporphyrinogen I + 4 CO2 (R04972, EC 4.1.1.37). Catalysed by uroporphyrinogen decarboxylase: hemE.
- 3-Phospho-D-glycerate <=> 3-Phosphonooxypyruvate. 3-Phospho-D-glycerate + NAD+ <=> 3-Phosphonooxypyruvate + NADH + H+ (R01513, EC 1.1.1.95). Catalysed by D-3-phosphoglycerate dehydrogenase / 2-oxoglutarate reductase: serA (LDO52_01675).
- L-Serine <=> Pyruvate. L-Serine <=> Pyruvate + Ammonia (R00220, EC 4.3.1.19). Catalysed by threonine dehydratase: ilvA (LDO52_07920).
- L-Serine <=> O-Phospho-L-serine. O-Phospho-L-serine + H2O <=> L-Serine + Orthophosphate (R00582, EC 3.1.3.3). Catalysed by phosphoserine phosphatase: serB (LDO52_13880).
- Ammonia <=> L-Glutamine. L-Glutamine + H2O <=> L-Glutamate + Ammonia (R00256, EC 6.3.5.5). Catalysed by carbamoyl-phosphate synthase small subunit: carA.
- L-Proline <=> (S)-1-Pyrroline-5-carboxylate. L-Proline + Quinone <=> (S)-1-Pyrroline-5-carboxylate + Hydroquinone (R01253, EC 1.5.5.2). Catalysed by RHH-type transcriptional regulator, proline utilization regulon repressor / proline dehydrogenase / delta 1-pyrroline-5-carboxylate dehydrogenase: putA (LDO52_08070).
- N-Acetyl-L-glutamate 5-semialdehyde <=> N-Acetyl-L-glutamate 5-phosphate. N-Acetyl-L-glutamate 5-semialdehyde + Orthophosphate + NADP+ <=> N-Acetyl-L-glutamate 5-phosphate + NADPH + H+ (R03443, EC 1.2.1.38). Catalysed by N-acetyl-gamma-glutamyl-phosphate reductase: argC (LDO52_07905).
- sn-Glycerol 3-phosphate <=> 1-Acyl-sn-glycerol 3-phosphate. sn-Glycerol 3-phosphate + Acyl-CoA <=> 1-Acyl-sn-glycerol 3-phosphate + CoA (R00851, EC 2.3.1.15). Catalysed by glycerol-3-phosphate O-acyltransferase: plsB (LDO52_01920).
- D-Ribose 5-phosphate <=> D-Ribulose 5-phosphate (R01056, EC 5.3.1.6). Catalysed by ribose 5-phosphate isomerase A: rpiA (LDO52_07915).
- 2-Oxoadipate <=> Glutaryl-CoA. 2-Oxoadipate + CoA + NAD+ <=> Glutaryl-CoA + CO2 + NADH + H+ (R01933, EC 1.2.1.-). Catalysed by dihydrolipoyl dehydrogenase: lpdA; 2-oxoglutarate dehydrogenase E2 component (dihydrolipoamide succinyltransferase): odhB.
- (S)-Malate <=> Fumarate. (S)-Malate <=> Fumarate + H2O (R01082, EC 4.2.1.2). Catalysed by fumarate hydratase, class II: fumC (LDO52_07715).
- Succinate <=> Succinyl-CoA. ATP + Succinate + CoA <=> ADP + Orthophosphate + Succinyl-CoA (R00405, EC 6.2.1.5). Catalysed by succinyl-CoA synthetase alpha subunit: sucD (LDO52_10130); succinyl-CoA synthetase beta subunit: sucC (LDO52_10135).
- L-Threonine <=> 2-Oxobutanoate. L-Threonine <=> 2-Oxobutanoate + Ammonia (R00996, EC 4.3.1.19). Catalysed by threonine dehydratase: ilvA.
- IMP <=> 1-(5'-Phosphoribosyl)-5-formamido-4-imidazolecarboxamide. IMP + H2O <=> 1-(5'-Phosphoribosyl)-5-formamido-4-imidazolecarboxamide (R01127, EC 3.5.4.10). Catalysed by phosphoribosylaminoimidazolecarboxamide formyltransferase / IMP cyclohydrolase: purH (LDO52_08360).
- Xanthosine 5'-phosphate <=> Xanthine. Xanthosine 5'-phosphate + Diphosphate <=> Xanthine + 5-Phospho-alpha-D-ribose 1-diphosphate (R02142, EC 2.4.2.8). Catalysed by hypoxanthine phosphoribosyltransferase: hpt (LDO52_14200).
- Xanthosine 5'-phosphate <=> Xanthosine. Xanthosine 5'-phosphate + H2O <=> Xanthosine + Orthophosphate (R02719, EC 3.1.3.5). Catalysed by 5'/3'-nucleotidase: surE (LDO52_09300).
- Sulfate <=> Adenylyl sulfate. ATP + Sulfate <=> Diphosphate + Adenylyl sulfate (R00529, EC 2.7.7.4). Catalysed by sulfate adenylyltransferase subunit 2: cysD (LDO52_10105).
- 5-Phosphoribosylamine <=> 5-Phospho-alpha-D-ribose 1-diphosphate. 5-Phosphoribosylamine + Diphosphate + L-Glutamate <=> L-Glutamine + 5-Phospho-alpha-D-ribose 1-diphosphate + H2O (R01072, EC 2.4.2.14). Catalysed by amidophosphoribosyltransferase: purF (LDO52_08835).
- 5'-Phosphoribosyl-N-formylglycinamide <=> 2-(Formamido)-N1-(5'-phosphoribosyl)acetamidine. ATP + 5'-Phosphoribosyl-N-formylglycinamide + L-Glutamine + H2O <=> ADP + Orthophosphate + 2-(Formamido)-N1-(5'-phosphoribosyl)acetamidine + L-Glutamate (R04463, EC 6.3.5.3). Catalysed by phosphoribosylformylglycinamidine synthase: purL (LDO52_04425).
- 2-(Formamido)-N1-(5'-phosphoribosyl)acetamidine <=> Aminoimidazole ribotide. ATP + 2-(Formamido)-N1-(5'-phosphoribosyl)acetamidine <=> ADP + Orthophosphate + Aminoimidazole ribotide (R04208, EC 6.3.3.1). Catalysed by phosphoribosylformylglycinamidine cyclo-ligase: purM (LDO52_04300).
- 1-(5'-Phosphoribosyl)-5-amino-4-imidazolecarboxamide <=> 1-(5'-Phosphoribosyl)-5-formamido-4-imidazolecarboxamide. 10-Formyltetrahydrofolate + 1-(5'-Phosphoribosyl)-5-amino-4-imidazolecarboxamide <=> Tetrahydrofolate + 1-(5'-Phosphoribosyl)-5-formamido-4-imidazolecarboxamide (R04560, EC 2.1.2.3). Catalysed by phosphoribosylaminoimidazolecarboxamide formyltransferase / IMP cyclohydrolase: purH.
- 2-Octaprenyl-3-methyl-5-hydroxy-6-methoxy-1,4-benzoquinone <=> Ubiquinone-8. 2-Octaprenyl-3-methyl-5-hydroxy-6-methoxy-1,4-benzoquinone + S-Adenosyl-L-methionine <=> Ubiquinone-8 + S-Adenosyl-L-homocysteine (R05614, EC 2.1.1.64). Catalysed by 2-polyprenyl-6-hydroxyphenyl methylase / 3-demethylubiquinone-9 3-methyltransferase: ubiG.
- Enzyme N6-(dihydrolipoyl)lysine + NAD+ <=> Enzyme N6-(lipoyl)lysine + NADH + H+ (R07618, EC 1.8.1.4). Catalysed by dihydrolipoyl dehydrogenase: lpdA.

Name of this pathway: Biosynthesis of secondary metabolites - Acinetobacter pseudolwoffii XMC5X702
KEGG pathway apse01110
Class: Pathway map
